Model Exported from COBRA Toolbox (hongzhonglu/yeast_GEM_multi_omics_analysis): Arginine and proline metabolism
Organism: Saccharomyces cerevisiae S288C
19 reactions and 13 genes.

1. adenosylmethionine decarboxylase
   H+ + S-adenosyl-L-methionine → CO2 + S-adenosylmethioninamine  (cytoplasm)
   Genes: SPE2 [YOL052C]

2. spermidine synthase
   putrescine + S-adenosylmethioninamine → 5'-S-methyl-5'-thioadenosine + H+ + spermidine  (cytoplasm)
   Genes: SPE3 [YPR069C]

3. deoxyhypusine synthase, cytosolic/mitochondrial
   H2O + spermidine + ubiquinone-6 → 4-aminobutanal + trimethylenediamine + ubiquinol-6  (cytoplasm)
   Genes: DYS1 [YHR068W]

4. spermine synthase
   S-adenosylmethioninamine + spermidine → 5'-S-methyl-5'-thioadenosine + H+ + spermine  (cytoplasm)
   Genes: SPE4 [YLR146C]

5. poylamine oxidase
   H2O + oxygen + spermine → 3-aminopropanal + hydrogen peroxide + spermidine  (cytoplasm)
   Genes: FMS1 [YMR020W]

6. spermidine acetyltransferase
   acetyl-CoA + spermidine → CoA + H+ + N(1)-acetylspermidine  (cytoplasm)

7. diamine transaminase
   acetyl-CoA + spermine → CoA + H+ + N(1)-acetylspermine  (cytoplasm)
   Genes: PAA1 [YDR071C]

8. Aminobutyraldehyde dehydrogenase
   4-aminobutanal + H2O + NAD → gamma-aminobutyrate + 2 H+ + NADH  (cytoplasm)
   Genes: ALD4 [YOR374W]

9. L-erythro-4-hydroxyglutamate:2-oxoglutarate aminotransferase
   2-oxoglutarate + erythro-4-hydroxy-L-glutamic acid → 4-hydroxy-2-oxoglutarate + L-glutamate  (cytoplasm)
   Genes: AAT2 [YLR027C]

10. glutamate 5-kinase
   ATP + L-glutamate → ADP + L-gamma-glutamyl phosphate  (cytoplasm)
   Genes: PRO1 [YDR300C]

11. glutamate-5-semialdehyde dehydrogenase
   H+ + L-gamma-glutamyl phosphate + NADPH → L-glutamic 5-semialdehyde + NADP(+) + phosphate  (cytoplasm)
   Genes: PRO2 [YOR323C]

12. L-glutamate 5-semialdehyde dehydratase
   L-glutamic 5-semialdehyde ⇌ 1-pyrroline-5-carboxylate + H+ + H2O  (cytoplasm)

13. pyrroline-5-carboxylate reductase
   1-pyrroline-5-carboxylate + 2 H+ + NADPH → L-proline + NADP(+)  (cytoplasm)
   Genes: PRO3 [YER023W]

14. L-erythro-4-hydroxyglutamate:2-oxoglutarate aminotransferase
   2-oxoglutarate + erythro-4-hydroxy-L-glutamic acid → 4-hydroxy-2-oxoglutarate + L-glutamate  (cytoplasm)
   Genes: AAT2 [YLR027C]

15. ornithine transaminase
   2-oxoglutarate + ornithine → L-glutamate + L-glutamic 5-semialdehyde  (cytoplasm)
   Genes: CAR2 [YLR438W]

16. proline oxidase (NAD)
   FAD + L-proline → 1-pyrroline-5-carboxylate + FADH2  (cytoplasm)
   Genes: PUT1 [YLR142W]

17. L-1-pyrroline-3-hydroxy-5-carboxylate spontaneous conversion to L-4-hydroxyglutamate semialdehyde
   1-pyrroline-3-hydroxy-5-carboxylic acid + H+ + H2O → L-4-hydroxyglutamic semialdehyde  (cytoplasm)

18. R07420
   N-phosphocreatine → phosphate + creatinine  (cytoplasm)

19. ATP:L-arginine Nomega-phosphotransferase
   ADP + H+ + N(omega)-phospho-L-arginine ⇌ ATP + L-arginine  (cytoplasm)